iCN718 strain model 470.2674: Butanoate metabolism
Organism: Acinetobacter baumannii strain 470.2674
15 reactions and 40 genes.

1. Butanol synthase (BTS), EC 1.1.1, 1.1.1.-
   Butanal C4H8O + H+ + NADH <-> 1-Butanol + NAD+  (cytosol)
   Genes: ABAYE0043 or ABAYE0109 or ABAYE0479 or ABAYE1356 or ABAYE2589 or ABAYE2607 or ABAYE2613 or ABAYE2845 or ABAYE3187 or ABAYE3378

2. Aminobutyraldehyde dehydrogenase (ABUTD), EC 1.2.1.-, 1.2.1.19, 1.2.1.3
   4-Aminobutanal + H2O + NAD+ -> 4-Aminobutanoate + 2 H+ + NADH  (cytosol)
   Genes: ABAYE1028 or ABAYE1460 or ABAYE2333 or ABAYE2837

3. 4-aminobutyrate transaminase (ABTA), EC 2.6.1.19
   4-Aminobutanoate + 2-Oxoglutarate <-> L-Glutamate + Succinic semialdehyde  (cytosol)
   Genes: ABAYE0209

4. Succinate-semialdehyde dehydrogenase (NAD) (SSALx), EC 1.2.1.16, 1.2.1.24
   H2O + NAD+ + Succinic semialdehyde -> 2 H+ + NADH + Succinate  (cytosol)
   Genes: gabD or gabD or gabD

5. 3-oxoacid CoA-transferase (Succinyl-CoA: acetoacetate) (OCOAT1), EC 2.8.3.5
   Acetoacetate + Succinyl-CoA <-> Acetoacetyl-CoA + Succinate  (cytosol)
   Genes: ABAYE1913 and ABAYE1914

6. 3-hydroxyacyl-CoA dehydrogenase (acetoacetyl-CoA) (HACD1), EC 1.1.1.35
   Acetoacetyl-CoA + H+ + NADH <-> (S)-3-Hydroxybutanoyl-CoA + NAD+  (cytosol)
   Genes: ABAYE1411 or ABAYE2460 or ABAYE3470

7. 3-Hydroxybutanoyl-CoA:NADP+ oxidoreductase (HBCO_nadp), EC 1.1.1.157, 1.1.1.35
   Acetoacetyl-CoA + H+ + NADPH <-> (S)-3-Hydroxybutanoyl-CoA + NADP+  (cytosol)
   Genes: ABAYE2306 or ABAYE2368

8. 3 hydroxyacyl CoA dehydratase  3 hydroxybutanoyl CoA (HBCE)
   (S)-3-Hydroxybutanoyl-CoA <-> (R)-3-Hydroxybutyryl-CoA  (cytosol)
   Genes: ABAYE0628 or ABAYE3470

9. Succinate-semialdehyde dehydrogenase (NADP) (SSALy), EC 1.2.1.16, 1.2.1.79
   H2O + NADP+ + Succinic semialdehyde -> 2 H+ + NADPH + Succinate  (cytosol)
   Genes: gabD or gabD or gabD

10. 3-HYDROXYBUTYRATE-DEHYDROGENASE-RXN (BDH), EC 1.1.1.30
   (R)-3-Hydroxybutanoate + NAD+ <-> Acetoacetate + H+ + NADH  (cytosol)
   Genes: ABAYE1909

11. R R  butanediol dehydrogenase (BTDD_RR), EC 1.1.1.4
   R R 2 3 Butanediol C4H10O2 + NAD+ <-> R Acetoin C4H8O2 + H+ + NADH  (cytosol)
   Genes: ABAYE1943

12. Acetoin dehydrogenase (ACTD), EC 1.1.1.303
   R Acetoin C4H8O2 + NAD+ -> Diacetyl C4H6O2 + H+ + NADH  (cytosol)
   Genes: ABAYE1944

13. Acetoin dehydrogenase (ACTDa)
   R Acetoin C4H8O2 + NADP+ -> Diacetyl C4H6O2 + H+ + NADPH  (cytosol)
   Genes: ABAYE1944

14. Malate decarboxylating oxidoreductase (decarboxylating) (MALDDH), EC 1.1.1.83
   D-Malate + NAD+ -> CO2 + NADH + Pyruvate  (cytosol)
   Genes: ABAYE2964

15. HMGL_2
   Hydroxymethylglutaryl CoA C27H39N7O20P3S -> Acetoacetate + Acetyl-CoA + H+  (cytosol)
   Genes: ABAYE0482 or ABAYE0915 or ABAYE2065 or ABAYE2290 or ABAYE2304 or ABAYE2311 or ABAYE2369 or ABAYE2370 or ABAYE2852 or ABAYE3186 or ABAYE3470 or ABAYE3763 or ABAYE3764

Genes: ABAYE1411, ABAYE2460, ABAYE3470, ABAYE0043, ABAYE0109, ABAYE0479, ABAYE1356, ABAYE2589, ABAYE2607, ABAYE2613, ABAYE2845, ABAYE3187, ABAYE3378, gabD, ABAYE0209, ABAYE1028, ABAYE1460, ABAYE2333, ABAYE2837, ABAYE2306, ABAYE2368, ABAYE1909, ABAYE1943, ABAYE1944, ABAYE2964, ABAYE1913, ABAYE1914, ABAYE0628, ABAYE0482, ABAYE0915, ABAYE2065, ABAYE2290, ABAYE2304, ABAYE2311, ABAYE2369, ABAYE2370, ABAYE2852, ABAYE3186, ABAYE3763, ABAYE3764